One subsystem of 2828363.26 (emmamglass/ProbioticsAndWomensHealth), a genome-scale metabolic model of Corynebacterium kroppenstedtii: 7 reactions and 7 genes.
The model file names no subsystems; reactions are grouped by the subsystem or pathway that their identifiers have in BiGG, VMH, KEGG or MetaCyc, so a group may be only a fragment of its pathway.
Identifiers like svi:Svir_34650 are KEGG genes, often of other species, which seem to stand in for this genome's matching genes.

- Glycine → Iminoglycine + 2 H+ in the cytosol. glycine oxidase (EC 1.4.3.19), encoded by svi:Svir_34650 or ckp:ckrop_1717.
- Toxopyrimidine + ATP ⇌ ADP + H+ + 4-Amino-5-phosphomethyl-2-methylpyrimidine in the cytosol. Hydroxymethylpyrimidine Kinase (Phosphorylating) (EC 2.7.1.49), encoded by ckp:ckrop_1703.
- 4-Amino-5-phosphomethyl-2-methylpyrimidine + ATP ⇌ ADP + 4-Amino-2-methyl-5-diphosphomethylpyrimidine in the cytosol. Hydroxymethylpyrimidine Phosphokinase (EC 2.7.4.7), encoded by ckp:ckrop_1703.
- 4-Methyl-5--2-phosphoethyl-thiazole + 4-Amino-2-methyl-5-diphosphomethylpyrimidine + H+ ⇌ Thiamine phosphate + PPi in the cytosol. Tmp-Ppase (EC 2.5.1.3), encoded by ckp:ckrop_1710.
- H2O + Thiamine phosphate → Thiamin + Phosphate + H+ in the cytosol. Rxnqt-4191.D (EC 3.1.3.-, 3.1.3.100, 3.1.3.2), encoded by ckp:ckrop_1493 or psuu:Psuf_007680.
- H2O + TPP ⇌ Phosphate + H+ + Thiamine phosphate in the cytosol. Thiamin Diphosphate Phosphohydrolase (EC 3.6.1.15), encoded by ckp:ckrop_1493 or psuu:Psuf_007680.
- ATP + Thiamine phosphate → ADP + TPP in the cytosol. ATP:thiamin-phosphate phosphotransferase (EC 2.7.4.16), encoded by ckp:ckrop_1206.

Subsystem: Thiamine metabolism